# Protein processing in endoplasmic reticulum - Rhodococcus sp. 21391
KEGG pathway rhzq04141
Organism: Rhodococcus sp. 21391 (Prokaryotes > Bacteria > Actinomycetota > Rhodococcus)
Projected from a reference pathway through KEGG orthologs, so not all of it need apply to this organism.
Only part of this genome's gene assignments is listed here.
Class: Genetic Information Processing > Folding, sorting and degradation

Genes
- htpG (GO592_20305): molecular chaperone HtpG [K04079]
- GO592_26580: GNAT family N-acetyltransferase [K13525]
- GO592_38585: GNAT family N-acetyltransferase [K13525]
- GO592_42715: GNAT family N-acetyltransferase [K13525]
- GO592_42325: Hsp20 family protein [K13993]
